Path2Models BMID000000142218: genome-scale metabolic model of Streptococcus pneumoniae SPN994038
Generated automatically from KEGG and MetaCyc with the SuBliMinaL Toolbox for the Path2Models project (PMID 24180668). The file also holds 688 placeholder transport steps without genes, one for each metabolite, which are not listed.

The model has 652 reactions, 1319 metabolites and 386 genes. Metabolites by compartment: intracellular 644, extracellular 642, biomass 33.
The model assigns no subsystems; reactions are grouped by the KEGG pathway of their KEGG reaction, so a group may be only a fragment of its pathway. Arrows are two-way because the pipeline did not curate directions.

Subsystems (reactions, genes):
- Purine metabolism: 66, 51
- Pyrimidine metabolism: 62, 45
- Fatty acid biosynthesis: 42, 11
- Glycolysis / Gluconeogenesis: 41, 33
- Amino sugar and nucleotide sugar metabolism: 30, 33
- Galactose metabolism: 30, 27
- Pyruvate metabolism: 25, 23
- Arginine and proline metabolism: 24, 13
- Aminoacyl-tRNA biosynthesis: 24, 25
- One carbon pool by folate: 23, 11
- Cysteine and methionine metabolism: 22, 15
- Phenylalanine, tyrosine and tryptophan biosynthesis: 22, 18
- Starch and sucrose metabolism: 21, 20
- Alanine, aspartate and glutamate metabolism: 21, 14
- Valine, leucine and isoleucine biosynthesis: 21, 10
- Folate biosynthesis: 20, 8
- Pentose phosphate pathway: 19, 21
- Peptidoglycan biosynthesis: 17, 15
- Fructose and mannose metabolism: 16, 18
- Carbon fixation in photosynthetic organisms: 15, 15
- Glycine, serine and threonine metabolism: 15, 16
- Lysine biosynthesis: 14, 12
- Pantothenate and CoA biosynthesis: 14, 13
- Methane metabolism: 13, 17
- Glycerophospholipid metabolism: 13, 9
- Citrate cycle (TCA cycle): 12, 9
- Terpenoid backbone biosynthesis: 12, 9
- Valine, leucine and isoleucine degradation: 11, 8
- Carbon fixation pathways in prokaryotes: 11, 19
- Reactions with no subsystem: 10, 15
- Glycerolipid metabolism: 10, 9
- Thiamine metabolism: 10, 11
- Nicotinate and nicotinamide metabolism: 10, 7
- Pentose and glucuronate interconversions: 9, 8
- Glutathione metabolism: 9, 6
- Riboflavin metabolism: 9, 5
- Nitrogen metabolism: 8, 4
- Vitamin B6 metabolism: 8, 4
- Biotin metabolism: 8, 5
- Selenocompound metabolism: 7, 6
- Ascorbate and aldarate metabolism: 6, 10
- D-Glutamine and D-glutamate metabolism: 6, 5
- Butanoate metabolism: 6, 11
- Biosynthesis of unsaturated fatty acids: 5, 5
- Glyoxylate and dicarboxylate metabolism: 5, 4
- Propanoate metabolism: 5, 9
- Inositol phosphate metabolism: 4, 2
- C5-Branched dibasic acid metabolism: 4, 4
- Taurine and hypotaurine metabolism: 4, 4
- Porphyrin and chlorophyll metabolism: 4, 3
- Cyanoamino acid metabolism: 3, 3
- Sulfur metabolism: 3, 3
- Glucosinolate biosynthesis: 3, 3
- D-Alanine metabolism: 3, 5
- Streptomycin biosynthesis: 3, 3
- Benzoate degradation: 2, 2
- Dioxin degradation: 2, 2
- Xylene degradation: 2, 2
- Phosphonate and phosphinate metabolism: 2, 2
- Arachidonic acid metabolism: 2, 1
- Chloroalkane and chloroalkene degradation: 2, 2
- Naphthalene degradation: 2, 2
- Lipoic acid metabolism: 2, 1
- Glycosphingolipid biosynthesis - ganglio series: 2, 1
- Retinol metabolism: 2, 1
- Glycosaminoglycan degradation: 2, 1
- Synthesis and degradation of ketone bodies: 1, 1
- beta-Alanine metabolism: 1, 1
- Phenylalanine metabolism: 1, 1
- Benzoxazinoid biosynthesis: 1, 1
- Novobiocin biosynthesis: 1, 1
- Butirosin and neomycin biosynthesis: 1, 1
- Tetracycline biosynthesis: 1, 4
- Aflatoxin biosynthesis: 1, 4
- Tyrosine metabolism: 1, 2
- Zeatin biosynthesis: 1, 1
- Biosynthesis of ansamycins: 1, 6
- Aminobenzoate degradation: 1, 1

Biomass reaction BIOMASS_REACTION: glycine + L-tyrosine zwitterion + L-aspartate(1-) + L-lysinium(1+) + L-threonine zwitterion + L-isoleucine zwitterion + L-leucine zwitterion + L-valine zwitterion + L-argininium(1+) + L-asparagine zwitterion + glutamate(1-) + L-glutamine zwitterion + L-proline + L-histidine zwitterion + L-alanine zwitterion + L-serine + L-cysteine zwitterion + L-methionine zwitterion + L-phenylalanine + L-tryptophan zwitterion + AMP + GMP(3-) + CMP + UMP(2-) + dAMP + dGMP(2-) + dCMP(2-) + dTMP + glycogen + ATP => ADP + phosphate + biomass